Lreu_py_te (Lactobacillus_reuteri_MM41A_GEM): Threonine and Lysine Metabolism
Organism: Limosilactobacillus reuteri
13 reactions and 10 genes.
The model file names no subsystems; reactions are grouped by the subsystem or pathway that their identifiers have in BiGG, VMH, KEGG or MetaCyc, so a group may be only a fragment of its pathway.

1. aspartate semialdehyde dehydrogenase, EC 1.2.1.11
   L-Aspartate 4-semialdehyde + NADP+ + phosphate ⇌ 4-Phospho-L-aspartate + H+ + NADPH  (cytosol)
   Genes: MBLCLPDI_00700

2. aspartate kinase, EC 2.7.2.4
   L-Aspartate + ATP(4-) ⇌ 4-Phospho-L-aspartate + ADP  (cytosol)
   Genes: MBLCLPDI_00693

3. Aspartate-semialdehyde dehydrogenase, EC 1.2.1.11
   L-Aspartate 4-semialdehyde + NADP+ + phosphate ⇌ 4-Phospho-L-aspartate + H+ + NADPH  (cytosol)
   Genes: MBLCLPDI_00700

4. Aspartate kinase, EC 2.7.2.4
   L-Aspartate + ATP(4-) ⇌ 4-Phospho-L-aspartate + ADP  (cytosol)
   Genes: MBLCLPDI_00693

5. dihydrodipicolinate synthase
   L-Aspartate 4-semialdehyde + pyruvate → 2,3-Dihydrodipicolinate + 2 H2O + H+  (cytosol)
   Genes: MBLCLPDI_00697

6. dihydrodipicolinate reductase NADPH, EC 1.3.1.26
   2,3-Dihydrodipicolinate + H+ + NADPH → NADP+ + 2,3,4,5-Tetrahydrodipicolinate  (cytosol)
   Genes: MBLCLPDI_00698

7. tetrahydropicolinate succinylase, EC 2.3.1.117
   H2O + Succinyl-CoA + 2,3,4,5-Tetrahydrodipicolinate → CoA + N-Succinyl-2-L-amino-6-oxoheptanedioate  (cytosol)
   Genes: MBLCLPDI_00695

8. succinyldiaminopimelate transaminase, EC 2.6.1.17
   2-Oxoglutarate + N-Succinyl-LL-2,6-diaminoheptanedioate ⇌ L-Glutamate + N-Succinyl-2-L-amino-6-oxoheptanedioate  (cytosol)
   Genes: MBLCLPDI_00378

9. succinyl diaminopimelate desuccinylase, EC 3.5.1.18
   H2O + N-Succinyl-LL-2,6-diaminoheptanedioate → LL-2,6-Diaminoheptanedioate + Succinate  (cytosol)
   Genes: MBLCLPDI_00408

10. diaminopimelate epimerase, EC 5.1.1.7
   LL-2,6-Diaminoheptanedioate ⇌ meso-2,6-Diaminoheptanedioate  (cytosol)
   Genes: MBLCLPDI_00692

11. diaminopimelate decarboxylase, EC 4.1.1.20
   meso-2,6-Diaminoheptanedioate + H+ → CO2 + L-Lysine  (cytosol)
   Genes: MBLCLPDI_00694

12. Dihydrodipicolinate synthase
   L-Aspartate 4-semialdehyde + pyruvate → 2,3-Dihydrodipicolinate + 2 H2O + H+  (cytosol)
   Genes: MBLCLPDI_00697

13. Threonine aldolase, EC 4.1.2.48, 4.1.2.5
   L-Threonine ⇌ Acetaldehyde + Glycine  (cytosol)
   Genes: MBLCLPDI_00504